One subsystem of KBase model GCF_000020685.1, a genome-scale metabolic model of Deinococcus deserti VCD115: 15 reactions and 17 genes.
The model file names no subsystems; reactions are grouped by the subsystem or pathway that their identifiers have in BiGG, VMH, KEGG or MetaCyc, so a group may be only a fragment of its pathway.

1. 5-Amino-2-oxopentanoate:2-oxoglutarate aminotransferase, EC 2.6.1.9
   2-Oxoglutarate + L-histidinol-phosphate ⇌ L-Glutamate + imidazole acetol-phosphate  (cytosol)
   Genes: DEIDE_RS01340
   KEGG R03243

2. N-Formimino-L-glutamate formiminohydrolase, EC 3.5.3.8
   L-Glutamate + Formamide → H2O + N-Formimino-L-glutamate  (cytosol)
   Genes: DEIDE_RS08810
   KEGG R02285

3. 1-(5-phospho-D-ribosyl)-ATP:diphosphate phospho-alpha-D-ribosyl-transferase, EC 2.4.2.17
   ATP + PRPP → PPi + H+ + Phosphoribosyl-ATP  (cytosol)
   Genes: DEIDE_RS07440 or DEIDE_RS07435
   KEGG R01071

4. Phosphoribosyl-ATP pyrophosphohydrolase, EC 3.6.1.31
   H2O + Phosphoribosyl-ATP → PPi + 2 H+ + Phosphoribosyl-AMP  (cytosol)
   Genes: DEIDE_RS10300
   KEGG R04035

5. 1-(5-phospho-D-ribosyl)-AMP 1,6-hydrolase, EC 3.5.4.19
   H2O + Phosphoribosyl-AMP ⇌ phosphoribosylformiminoaicar-phosphate  (cytosol)
   Genes: DEIDE_RS10300
   KEGG R04037

6. N-(5'-Phospho-D-ribosylformimino)-5-amino-1- (5''-phospho-D-ribosyl)-4-imidazolecarboxamide ketol-isomerase, EC 5.3.1.16
   H+ + phosphoribosylformiminoaicar-phosphate ⇌ phosphoribulosylformimino-AICAR-phosphate  (cytosol)
   Genes: DEIDE_RS11570
   KEGG R04640

7. Imidazole-glycerol-3-phosphate synthase, EC 2.4.2.-, 4.1.3.-, 4.3.2.10
   L-Glutamine + phosphoribulosylformimino-AICAR-phosphate → L-Glutamate + 2 H+ + D-erythro-imidazol-glycerol-phosphate + AICAR  (cytosol)
   Genes: DEIDE_RS10295 and DEIDE_RS05285
   KEGG R04558

8. D-erythro-1-(Imidazol-4-yl)glycerol 3-phosphate hydro-lyase, EC 4.2.1.19
   D-erythro-imidazol-glycerol-phosphate → H2O + imidazole acetol-phosphate  (cytosol)
   Genes: DEIDE_RS05280
   KEGG R03457

9. L-Histidinol-phosphate phosphohydrolase, EC 3.1.3.15
   H2O + L-histidinol-phosphate → Phosphate + L-Histidinol  (cytosol)
   Genes: DEIDE_RS04100
   KEGG R03013

10. L-Histidinol:NAD+ oxidoreductase, EC 1.1.1.23
   NAD + L-Histidinol ⇌ NADH + H+ + L-Histidinal  (cytosol)
   Genes: DEIDE_RS02130
   KEGG R03012

11. L-Histidinal:NAD+ oxidoreductase, EC 1.1.1.23
   H2O + NAD + L-Histidinal → NADH + 2 H+ + L-Histidine  (cytosol)
   Genes: DEIDE_RS02130
   KEGG R01163

12. L-histidine ammonia-lyase (urocanate-forming), EC 4.3.1.3
   L-Histidine → NH3 + Urocanate  (cytosol)
   Genes: DEIDE_RS08800
   KEGG R01168

13. 4,5-Dihydro-4-oxo-5-imidazolepropanoate hydro-lyase, EC 4.2.1.49
   H+ + 4-Imidazolone-5-propanoate ⇌ H2O + Urocanate  (cytosol)
   Genes: DEIDE_RS08815
   KEGG R02914

14. 4-imidazolone-5-propanoate amidohydrolase, EC 3.5.2.7
   H2O + H+ + 4-Imidazolone-5-propanoate → N-Formimino-L-glutamate  (cytosol)
   Genes: DEIDE_RS08805
   KEGG R02288

15. Imidazole acetaldehyde:NAD+ oxidoreductase, EC 1.2.1.3
   H2O + NAD + Imidazole acetaldehyde → NADH + 2 H+ + 4-Imidazoleacetate  (cytosol)
   Genes: DEIDE_RS16530 and DEIDE_RS15025 and DEIDE_RS12165
   KEGG R04065

Genes: DEIDE_RS01340, DEIDE_RS08800, DEIDE_RS07440, DEIDE_RS07435, DEIDE_RS04100, DEIDE_RS02130, DEIDE_RS10300, DEIDE_RS11570, DEIDE_RS08805, DEIDE_RS10295, DEIDE_RS05285, DEIDE_RS16530, DEIDE_RS15025, DEIDE_RS12165, DEIDE_RS08810, DEIDE_RS08815, DEIDE_RS05280

Subsystem: Histidine metabolism